Generated by homology with MetaCyc database (JunGeng/Microbiota-D3), a genome-scale metabolic model of Streptococcus salivarius: subsystems with one or two reactions (part 3 of 4)

1. adenosine phosphorylase, EC 2.4.2.1
   adenosine + phosphate <-> adenine + alpha-D-ribose-1-phosphate  (system)
   Genes: WP_002884979.1
2. adenosine deaminase, EC 3.5.4.4
   adenosine + H+ + H2O -> ammonium + inosine  (system)
   Genes: WP_004182124.1
Subsystem: adenine and adenosine salvage V

1. S-adenosylhomocysteine nucleosidase, EC 3.2.2.9
   S-adenosyl-L-homocysteine + H2O -> adenine + S-ribosyl-L-homocysteine  (system)
   Genes: WP_002886153.1
2. S-ribosylhomocysteine lyase, EC 4.4.1.21
   S-ribosyl-L-homocysteine -> autoinducer 2 + L-homocysteine  (system)
   Genes: WP_002885585.1
Subsystem: autoinducer AI-2 biosynthesis I

1. S-adenosylhomocysteine nucleosidase, EC 3.2.2.9
   S-adenosyl-L-homocysteine + H2O -> adenine + S-ribosyl-L-homocysteine  (system)
   Genes: WP_002886153.1
2. S-ribosylhomocysteine lyase, EC 4.4.1.21
   S-ribosyl-L-homocysteine -> autoinducer 2 + L-homocysteine  (system)
   Genes: WP_002885585.1
Subsystem: autoinducer AI-2 biosynthesis II (Vibrio)

1. serine acetyltransferase;serine O-acetyltransferase, EC 2.3.1.30
   acetyl-CoA + L-serine -> O-acetyl-L-serine + CoA  (system)
   Genes: WP_002886354.1
2. cysteine synthase;L-cysteine synthase;O-acetylserine sulfhydrylase, EC 2.5.1.47
   O-acetyl-L-serine + hydrogen sulfide <-> acetate + L-cysteine + H+  (system)
   Genes: WP_002883742.1
Subsystem: L-cysteine biosynthesis I

1. citrate hydro-lyase;citrate dehydratase;citrate hydro-lyase (cis-aconitate-forming);aconitase;aconitate hydratase;Cytoplasmic aconitate hydratase
   citrate <-> cis-aconitate + H2O  (system)
   Genes: WP_038675738.1
2. D-threo-isocitrate hydro-lyase (cis-aconitate-forming);aconitate hydratase;aconitase
   cis-aconitate + H2O <-> D-threo-isocitrate  (system)
   Genes: WP_038675738.1
Subsystem: reductive TCA cycle II

1. acetylornithine aminotransferase;acetylornithine transaminase;N-acetylornithine aminotransferase, EC 2.6.1.11
   2-oxoglutarate + N-acetyl-L-ornithine <-> N-acetyl-L-glutamate 5-semialdehyde + L-glutamate  (system)
   Genes: WP_038675454.1
2. acetylglutamate kinase, EC 2.7.2.8
   N-acetyl-L-glutamate + ATP <-> ADP + N-acetylglutamyl-phosphate  (system)
   Genes: WP_038675452.1
Subsystem: L-ornithine biosynthesis I

1. O-acetylhomoserine sulfhydrylase, EC 2.5.1.49
   O-acetyl-L-homoserine + hydrogen sulfide <-> acetate + L-homocysteine + H+  (system)
   Genes: WP_002884918.1
Subsystem: L-homocysteine biosynthesis

1. acetyl-CoA C-acetyltransferase;acetoacetyl-CoA thiolase;acetyl-CoA acetyltransferase;acetoacetyl-CoA beta-ketothiolase, EC 2.3.1.9
   2 acetyl-CoA <-> acetoacetyl-CoA + CoA  (system)
   Genes: WP_013990948.1
Subsystem: (R)- and (S)-3-hydroxybutanoate biosynthesis (engineered)

1. acetyl-CoA C-acetyltransferase;acetoacetyl-CoA thiolase;acetyl-CoA acetyltransferase;acetoacetyl-CoA beta-ketothiolase, EC 2.3.1.9
   2 acetyl-CoA <-> acetoacetyl-CoA + CoA  (system)
   Genes: WP_013990948.1
Subsystem: 2-methylpropene degradation

1. acetyl-CoA C-acetyltransferase;acetoacetyl-CoA thiolase;acetyl-CoA acetyltransferase;acetoacetyl-CoA beta-ketothiolase, EC 2.3.1.9
   2 acetyl-CoA <-> acetoacetyl-CoA + CoA  (system)
   Genes: WP_013990948.1
Subsystem: L-glutamate degradation V (via hydroxyglutarate)

1. acetyl-CoA C-acetyltransferase;acetoacetyl-CoA thiolase;acetyl-CoA acetyltransferase;acetoacetyl-CoA beta-ketothiolase, EC 2.3.1.9
   2 acetyl-CoA <-> acetoacetyl-CoA + CoA  (system)
   Genes: WP_013990948.1
Subsystem: acetoacetate degradation (to acetyl CoA)

1. acetyl-CoA C-acetyltransferase;acetoacetyl-CoA thiolase;acetyl-CoA acetyltransferase;acetoacetyl-CoA beta-ketothiolase, EC 2.3.1.9
   2 acetyl-CoA <-> acetoacetyl-CoA + CoA  (system)
   Genes: WP_013990948.1
Subsystem: acetyl-CoA fermentation to butanoate II

1. acetyl-CoA C-acetyltransferase;acetoacetyl-CoA thiolase;acetyl-CoA acetyltransferase;acetoacetyl-CoA beta-ketothiolase, EC 2.3.1.9
   2 acetyl-CoA <-> acetoacetyl-CoA + CoA  (system)
   Genes: WP_013990948.1
Subsystem: crotonate fermentation (to acetate and cyclohexane carboxylate)

1. acetyl-CoA C-acetyltransferase;acetoacetyl-CoA thiolase;acetyl-CoA acetyltransferase;acetoacetyl-CoA beta-ketothiolase, EC 2.3.1.9
   2 acetyl-CoA <-> acetoacetyl-CoA + CoA  (system)
   Genes: WP_013990948.1
Subsystem: ethylmalonyl-CoA pathway

1. acetyl-CoA C-acetyltransferase;acetoacetyl-CoA thiolase;acetyl-CoA acetyltransferase;acetoacetyl-CoA beta-ketothiolase, EC 2.3.1.9
   2 acetyl-CoA <-> acetoacetyl-CoA + CoA  (system)
   Genes: WP_013990948.1
Subsystem: glutaryl-CoA degradation

1. acetyl-CoA C-acetyltransferase;acetoacetyl-CoA thiolase;acetyl-CoA acetyltransferase;acetoacetyl-CoA beta-ketothiolase, EC 2.3.1.9
   2 acetyl-CoA <-> acetoacetyl-CoA + CoA  (system)
   Genes: WP_013990948.1
Subsystem: isopropanol biosynthesis (engineered)

1. acetyl-CoA C-acetyltransferase;acetoacetyl-CoA thiolase;acetyl-CoA acetyltransferase;acetoacetyl-CoA beta-ketothiolase, EC 2.3.1.9
   2 acetyl-CoA <-> acetoacetyl-CoA + CoA  (system)
   Genes: WP_013990948.1
Subsystem: ketolysis

1. acetyl-CoA C-acetyltransferase;acetoacetyl-CoA thiolase;acetyl-CoA acetyltransferase;acetoacetyl-CoA beta-ketothiolase, EC 2.3.1.9
   2 acetyl-CoA <-> acetoacetyl-CoA + CoA  (system)
   Genes: WP_013990948.1
Subsystem: methyl tert-butyl ether degradation

1. acetyl-CoA C-acetyltransferase;acetoacetyl-CoA thiolase;acetyl-CoA acetyltransferase;acetoacetyl-CoA beta-ketothiolase, EC 2.3.1.9
   2 acetyl-CoA <-> acetoacetyl-CoA + CoA  (system)
   Genes: WP_013990948.1
Subsystem: polyhydroxybutanoate biosynthesis

1. acetyl-CoA C-acetyltransferase;acetoacetyl-CoA thiolase;acetyl-CoA acetyltransferase;acetoacetyl-CoA beta-ketothiolase, EC 2.3.1.9
   2 acetyl-CoA <-> acetoacetyl-CoA + CoA  (system)
   Genes: WP_013990948.1
Subsystem: pyruvate fermentation to acetone

1. acetyl-CoA C-acetyltransferase;acetoacetyl-CoA thiolase;acetyl-CoA acetyltransferase;acetoacetyl-CoA beta-ketothiolase, EC 2.3.1.9
   2 acetyl-CoA <-> acetoacetyl-CoA + CoA  (system)
   Genes: WP_013990948.1
Subsystem: pyruvate fermentation to butanoate

1. acetyl-CoA C-acetyltransferase;acetoacetyl-CoA thiolase;acetyl-CoA acetyltransferase;acetoacetyl-CoA beta-ketothiolase, EC 2.3.1.9
   2 acetyl-CoA <-> acetoacetyl-CoA + CoA  (system)
   Genes: WP_013990948.1
Subsystem: pyruvate fermentation to butanol I

1. acetyl-CoA C-acetyltransferase;acetoacetyl-CoA thiolase;acetyl-CoA acetyltransferase;acetoacetyl-CoA beta-ketothiolase, EC 2.3.1.9
   2 acetyl-CoA <-> acetoacetyl-CoA + CoA  (system)
   Genes: WP_013990948.1
Subsystem: pyruvate fermentation to butanol II (engineered)

1. acetyl-CoA C-acetyltransferase;acetoacetyl-CoA thiolase;acetyl-CoA acetyltransferase;acetoacetyl-CoA beta-ketothiolase, EC 2.3.1.9
   2 acetyl-CoA <-> acetoacetyl-CoA + CoA  (system)
   Genes: WP_013990948.1
Subsystem: pyruvate fermentation to hexanol (engineered)

1. pyruvate:pyruvate acetaldehydetransferase (decarboxylating);alpha-acetolactate synthase;(S)-2-acetolactate synthase, EC 2.2.1.6
   H+ + 2 pyruvate -> (S)-2-acetolactate + CO2  (system)
   Genes: WP_002892046.1 or WP_022496094.1 or WP_038676109.1
Subsystem: pyruvate fermentation to (R)-acetoin I

1. pyruvate:pyruvate acetaldehydetransferase (decarboxylating);alpha-acetolactate synthase;(S)-2-acetolactate synthase, EC 2.2.1.6
   H+ + 2 pyruvate -> (S)-2-acetolactate + CO2  (system)
   Genes: WP_002892046.1 or WP_022496094.1 or WP_038676109.1
2. alpha-acetolactate decarboxylase, EC 4.1.1.5
   (S)-2-acetolactate + H+ -> CO2 + (R)-acetoin  (system)
   Genes: WP_002891043.1
Subsystem: pyruvate fermentation to (R)-acetoin II

1. pyruvate:pyruvate acetaldehydetransferase (decarboxylating);alpha-acetolactate synthase;(S)-2-acetolactate synthase, EC 2.2.1.6
   H+ + 2 pyruvate -> (S)-2-acetolactate + CO2  (system)
   Genes: WP_002892046.1 or WP_022496094.1 or WP_038676109.1
2. [(S)-acetoin forming]-diacetyl reductase;diacetyl reductase [(S)-acetoin forming], EC 1.1.1.304
   diacetyl + NADH + H+ -> (S)-acetoin + NAD+  (system)
   Genes: WP_002883902.1
Subsystem: pyruvate fermentation to (S)-acetoin

1. acetate kinase, EC 2.7.2.1
   acetate + ATP <-> acetyl phosphate + ADP  (system)
   Genes: WP_002885831.1
2. phosphate acetyltransferase;phosphotransacetylase, EC 2.3.1.8
   acetyl-CoA + phosphate <-> acetyl phosphate + CoA  (system)
   Genes: WP_038676516.1
Subsystem: acetate and ATP formation from acetyl-CoA I

1. acetate kinase, EC 2.7.2.1
   acetate + ATP <-> acetyl phosphate + ADP  (system)
   Genes: WP_002885831.1
2. phosphate acetyltransferase;phosphotransacetylase, EC 2.3.1.8
   acetyl-CoA + phosphate <-> acetyl phosphate + CoA  (system)
   Genes: WP_038676516.1
Subsystem: gallate degradation III (anaerobic)

1. acetate kinase, EC 2.7.2.1
   acetate + ATP <-> acetyl phosphate + ADP  (system)
   Genes: WP_002885831.1
Subsystem: glycine degradation (Stickland reaction)

1. acetate kinase, EC 2.7.2.1
   acetate + ATP <-> acetyl phosphate + ADP  (system)
   Genes: WP_002885831.1
2. phosphate acetyltransferase;phosphotransacetylase, EC 2.3.1.8
   acetyl-CoA + phosphate <-> acetyl phosphate + CoA  (system)
   Genes: WP_038676516.1
Subsystem: methanogenesis from acetate

1. acetate kinase, EC 2.7.2.1
   acetate + ATP <-> acetyl phosphate + ADP  (system)
   Genes: WP_002885831.1
2. methenyl tetrahydrofolate cyclohydrolase;methenyltetrahydrofolate cyclohydrolase;5,10-methenyltetrahydrofolate 5-hydrolase (decyclizing);5,10-methenyl-tetrahydropteroyl-[gamma-Glu] 5-hydrolase (decyclizing), EC 3.5.4.9
   5-10-METHENYL-THF-GLU-N + H2O <-> FORMYL-THF-GLU-N + H+  (system)
   Genes: WP_038675584.1
Subsystem: purine nucleobases degradation I (anaerobic)

1. acetaldehyde dehydrogenase (acylating);acetaldehyde dehydrogenase (acetylating);acylating aldehyde dehydrogenase, EC 1.2.1.10
   acetaldehyde + CoA + NAD+ <-> acetyl-CoA + NADH + H+  (system)
   Genes: WP_038676873.1
Subsystem: 2-aminoethylphosphonate degradation I

1. acetaldehyde dehydrogenase (acylating);acetaldehyde dehydrogenase (acetylating);acylating aldehyde dehydrogenase, EC 1.2.1.10
   acetaldehyde + CoA + NAD+ <-> acetyl-CoA + NADH + H+  (system)
   Genes: WP_038676873.1
Subsystem: 2-hydroxypenta-2,4-dienoate degradation

1. acetaldehyde dehydrogenase (acylating);acetaldehyde dehydrogenase (acetylating);acylating aldehyde dehydrogenase, EC 1.2.1.10
   acetaldehyde + CoA + NAD+ <-> acetyl-CoA + NADH + H+  (system)
   Genes: WP_038676873.1
Subsystem: L-threonine degradation IV

1. acetaldehyde dehydrogenase (acylating);acetaldehyde dehydrogenase (acetylating);acylating aldehyde dehydrogenase, EC 1.2.1.10
   acetaldehyde + CoA + NAD+ <-> acetyl-CoA + NADH + H+  (system)
   Genes: WP_038676873.1
Subsystem: triethylamine degradation

1. lipoamidase
   Lipoyl-Protein-N6-lipoyllysine + H2O -> (R)-lipoate + 3-methylcrotonoyl-CoA-carboxylase-lysine  (system)
   Genes: WP_038676051.1
   Evidence: PMID 21768091
2. lipoate adenylyl transferase;lipoate-ATP adenylate transferase;lipoate-protein ligase
   ATP + (R)-lipoate + H+ -> (lipoyl)adenylate + diphosphate  (system)
   Genes: WP_038676017.1
Subsystem: lipoate salvage II

1. 3-hydroxy cis Delta5-dodecenoyl-[acp] dehydratase, EC 4.2.1.59
   O-[S-(3R)-hydroxy-(5Z)-dodecenoylpantetheine-4'-phosphoryl]-L-serine residue -> O-[S-(2E,5Z-dodecadienoylpantetheine)-4'-phosphoryl]-L-serine residue + H2O  (system)
   Genes: WP_002885470.1
2. trans-2-decenoyl-ACP isomerase;(2E)-dec-2-enoyl-[acp] isomerase;trans-2-decenoyl-[acyl-carrier-protein] isomerase;trans-2-decenoyl-[acyl-carrier protein] isomerase, EC 5.3.3.14
   O-(S-2E-decenoylpantetheine-4'-phosphoryl)-L-serine residue <-> Cis-delta-3-decenoyl-ACPs  (system)
   Genes: WP_002885566.1
Subsystem: (5Z)-dodecenoate biosynthesis II

1. dihydrolipoamide dehydrogenase;dihydrolipoyl dehydrogenase;lipoamide acyltransferase N6-(dihydrolipoyl)lysine:NAD+ oxidoreductase, EC 1.8.1.4
   BCAA-dehydrogenase-DH-lipoyl + NAD+ <-> BCAA-dehydrogenase-lipoyl + NADH + H+  (system)
   Genes: WP_022496400.1 or WP_038675684.1
   Evidence: PMID 13767908, 13471525, 16746974, 10966480
2. lipoamide acyltransferase;dihydrolipoyllysine-residue (2-methylpropanoyl)transferase, EC 2.3.1.168
   BCAA-dehydrogenase-DH-lipoyl + isobutanoyl-CoA <-> BCAA-dehydrogenase-2MP-DH-lipoyl + CoA  (system)
   Genes: WP_038675685.1 or WP_038675994.1
Subsystem: 2-oxoisovalerate decarboxylation to isobutanoyl-CoA

1. 2-oxoglutaramate amidase;2-oxoglutaramate omega-amidase;2-ketoglutaramate amidase, EC 3.5.1.111
   2-oxoglutaramate + H2O -> 2-oxoglutarate + ammonium  (system)
   Genes: WP_038675444.1
   Evidence: PMID 21288482
Subsystem: nicotine degradation I (pyridine pathway)

1. phosphatidylglycerolmdashprolipoprotein diacylglyceryl transferase, EC 2.5.1.145
   L-1-PHOSPHATIDYL-GLYCEROL + -Cys- -> a [prolipoprotein]-S-1,2-diacyl-sn-glyceryl-L-cysteine + H+ + sn-glycerol 1-phosphate  (system)
   Genes: WP_038675703.1
Subsystem: lipoprotein posttranslational modification

1. enoyl-[acyl-carrier-protein] reductase (NADH)
   NADH + H+ + trans-2,3-Dehydroacyl-[acyl-carrier protein] -> NAD+ + Saturated-Fatty-Acyl-ACPs  (system)
   Genes: WP_038675353.1
Subsystem: triclosan resistance

1. UDP-N-acetylmuramoyl-L-alanyl-D-glutamyl-meso-2,6-diaminopimelyl-D-alanyl-D-alanine:di-trans,poly-cis-undecaprenyl phosphate phospho-N-acetylmuramoyl-pentapeptide-transferase, EC 2.7.8.13
   UDP-N-acetyl-alpha-D-muramoyl-L-alanyl-gamma-D-glutamyl-L-lysyl-D-alanyl-D-alanine + di-trans,octa-cis-undecaprenyl phosphate <-> undecaprenyl-diphospho-N-acetylmuramoyl-L-alanyl-gamma-D-glutamyl-L-lysyl- D-alanyl-D-alanine + UMP  (system)
   Genes: WP_013991131.1
2. UDP-N-acetylglucosamine--N-acetylmuramyl-(pentapeptide) pyrophosphoryl-undecaprenol N-acetylglucosamine transferase, EC 2.4.1.227
   undecaprenyl-diphospho-N-acetylmuramoyl-L-alanyl-gamma-D-glutamyl-L-lysyl- D-alanyl-D-alanine + UDP-N-acetyl-alpha-D-glucosamine -> ditrans,octacis-undecaprenyldiphospho-N-acetyl-(N-acetyl-beta-D-glucosaminyl)muramoyl-L-alanyl-gamma-D-glutamyl-L-lysyl-D-alanyl-D-alanine + H+ + UDP  (system)
   Genes: WP_038675730.1
Subsystem: peptidoglycan biosynthesis IV (Enterococcus faecium)

1. malonic semialdehyde reductase;malonate semialdehyde reductase;3-hydroxypropionate:NADP+ oxidoreductase, EC 1.1.1.298
   3-oxopropanoate + NADPH + H+ -> 3-hydroxypropanoate + NADP+  (system)
   Genes: WP_038675716.1
Subsystem: uracil degradation III

1. [acyl-carrier-protein] S-acetyltransferase;acetyl CoA:ACP transacylase;acetyl-CoA:ACP transacylase, EC 2.3.1.86, 2.3.1.85, 2.3.1.38
   acetyl-CoA + Acyl carrier protein <-> Acetyl-ACP + CoA  (system)
   Genes: WP_038675351.1
Subsystem: fatty acid biosynthesis initiation II

1. [acyl-carrier-protein] S-acetyltransferase;acetyl CoA:ACP transacylase;acetyl-CoA:ACP transacylase, EC 2.3.1.86, 2.3.1.85, 2.3.1.38
   acetyl-CoA + Acyl carrier protein <-> Acetyl-ACP + CoA  (system)
   Genes: WP_038675351.1
Subsystem: superpathway of fatty acid biosynthesis initiation (E. coli)

1. gamma-glutamyl-isopropylamide hydroxylase
   gamma-glutamyl-isopropylamide + NADH-P-OR-NOP + oxygen + H+ -> N-(gamma-L-glutamyl)-L-alaninol + NAD(P)+ + H2O  (system)
   Genes: WP_002886866.1
Subsystem: isopropylamine degradation

1. 3-hydroxypimeloyl-[acp] methyl ester dehydratase, EC 4.2.1.59
   3-hydroxypimeloyl-ACP-methyl-esters -> Enoylpimeloyl-ACP-methyl-esters + H2O  (system)
   Genes: WP_002885470.1
2. 3-hydroxyglutaryl-[acp] methyl ester dehydratase, EC 4.2.1.59
   3-Hydroxyglutaryl-ACP-methyl-ester -> Enoylglutaryl-ACP-methyl-esters + H2O  (system)
   Genes: WP_002885470.1
Subsystem: 8-amino-7-oxononanoate biosynthesis I

1. (3R)-3-hydroxyacyl-[acyl-carrier protein] dehydratase;3-hydroxyacyl-[acp] dehydratase;(R)3-hydroxyacyl-[acp]-[acyl-carrier protein]hydro-lyase (trans-Delta2-enoyl-[acyl-carrier-protein]-forming), EC 2.3.1.86, 2.3.1.85, 4.2.1.59
   (R)-3-Hydroxyacyl-[acyl-carrier protein] -> trans-2,3-Dehydroacyl-[acyl-carrier protein] + H2O  (system)
   Genes: WP_002885470.1
2. enoyl-[acyl-carrier-protein] reductase (NADH);2,3,4-saturated-fatty-acid-[acp] reductase;2,3,4-saturated fatty acyl-[acp]:NAD+ oxidoreductase, EC 1.3.1.9
   NADH + H+ + trans-2,3-Dehydroacyl-[acyl-carrier protein] -> NAD+ + Saturated-Fatty-Acyl-ACPs  (system)
   Genes: WP_038675353.1
Subsystem: fatty acid elongation -- saturated

1. NADHX epimerase, EC 5.1.99.6
   (R)-NADHX -> (S)-NADHX  (system)
   Genes: WP_038675587.1
   Evidence: PMID 21994945
Subsystem: NADH repair

1. 3-hydroxy cis Delta7-tetradecenoyl-[acp] dehydratase, EC 4.2.1.59
   3-hydroxy-cis-D7-tetraecenoyl-ACPs -> Trans-D2-cis-D7-tetradecenoyl-ACPs + H2O  (system)
   Genes: WP_002885470.1
2. 3-hydroxy cis Delta9-hexadecenoyl-[acp] dehydratase, EC 4.2.1.59
   3-hydroxy-cis-D9-hexaecenoyl-ACPs -> O-[S-(2E,9Z-hexadecadienoylpantetheine)-4'-phosphoryl]-L-serine residue + H2O  (system)
   Genes: WP_002885470.1
Subsystem: palmitoleate biosynthesis I (from (5Z)-dodec-5-enoate)

1. dihydrolipoamide dehydrogenase;lipoate acetyltransferase N6-(dihydrolipoyl)lysine:NAD+ oxidoreductase;dihydrolipoyl dehydrogenase, EC 1.8.1.4
   NAD+ + Pyruvate-dehydrogenase-dihydrolipoate -> NADH + H+ + Pyruvate-dehydrogenase-lipoate  (system)
   Genes: WP_022496400.1 or WP_038675684.1
   Evidence: PMID 13767908, 13471525, 16746974, 10966480
2. pyruvate dehydrogenase;pyruvate dehydrogenase (lipoamide);pyruvate:[dihydrolipoyllysine-residue acetyltransferase]-lipoyllysine 2-oxidoreductase, EC 1.2.4.1
   H+ + pyruvate + Pyruvate-dehydrogenase-lipoate -> CO2 + Pyruvate-dehydrogenase-acetylDHlipoyl  (system)
   Genes: WP_038675992.1
Subsystem: pyruvate decarboxylation to acetyl CoA

1. (11Z)-3-oxo-icos-11-enoyl-[acp] synthase, EC 2.3.1.179, 2.3.1.41
   Malonyl-acyl-carrierprotein- + O-(S-(9Z)-octadecenoylpantetheine-4'-phosphoryl)-L-serine residue + H+ -> 11Z-3-oxo-icos-11-enoyl-ACPs + Acyl carrier protein + CO2  (system)
   Genes: WP_022495982.1
   Evidence: PMID 11566998
2. (11Z)-3-oxo-icos-11-enoyl-[acp] reductase, EC 1.1.1.100
   11Z-3-oxo-icos-11-enoyl-ACPs + NADPH + H+ -> 3R-11Z-3-hydroxy-icos-11-enoyl-ACPs + NADP+  (system)
   Genes: WP_002885572.1
Subsystem: gondoate biosynthesis (anaerobic)

1. inositol-1(or 4)-monophosphatase;inositol monopohsphatase;inositol-3-phosphate monophosphatase;myo-inositol 3-phosphate monophosphatase;myo-inositol-3-phosphate monophosphatase;inositol monophosphatase, EC 3.1.3.25
   1D-myo-inositol 3-monophosphate + H2O -> myo-inositol + phosphate  (system)
   Genes: WP_038676027.1
Subsystem: myo-inositol biosynthesis

1. aspartate aminotransferase;aspartate transaminase, EC 2.6.1.1
   2-oxoglutarate + L-aspartate <-> L-glutamate + oxaloacetate  (system)
   Genes: WP_013990479.1
Subsystem: L-aspartate biosynthesis

1. aspartate aminotransferase;aspartate transaminase, EC 2.6.1.1
   2-oxoglutarate + L-aspartate <-> L-glutamate + oxaloacetate  (system)
   Genes: WP_013990479.1
Subsystem: L-aspartate degradation I

1. aspartate aminotransferase;aspartate transaminase, EC 2.6.1.1
   2-oxoglutarate + L-aspartate <-> L-glutamate + oxaloacetate  (system)
   Genes: WP_013990479.1
Subsystem: L-aspartate degradation II

1. aspartate aminotransferase;aspartate transaminase, EC 2.6.1.1
   2-oxoglutarate + L-aspartate <-> L-glutamate + oxaloacetate  (system)
   Genes: WP_013990479.1
Subsystem: L-glutamate degradation II

1. acetyl-CoA carboxyltransferase;acetyl-CoA carboxylase;acetyl-CoA carboxytransferase;acetyl/propionyl-coa carboxylase alpha chain;Biotin carboxylase;acetyl CoA carboxytransferase, EC 2.1.3.15
   acetyl-CoA + a [BCCP dimer]-N6-carboxybiotinyl-L-lysine -> malonyl-CoA + a [BCCP dimer]-N6-biotinyl-L-lysine  (system)
   Genes: WP_002886662.1 or WP_022495980.1
Subsystem: biotin-carboxyl carrier protein assembly

1. acetyl-CoA carboxyltransferase;acetyl-CoA carboxylase;acetyl-CoA carboxytransferase;acetyl/propionyl-coa carboxylase alpha chain;Biotin carboxylase;acetyl CoA carboxytransferase, EC 2.1.3.15
   acetyl-CoA + a [BCCP dimer]-N6-carboxybiotinyl-L-lysine -> malonyl-CoA + a [BCCP dimer]-N6-biotinyl-L-lysine  (system)
   Genes: WP_002886662.1 or WP_022495980.1
Subsystem: candicidin biosynthesis

1. 3-hydroxyacyl-ACP dehydratase, mitochondrial;(3R)-3-hydroxybutanoyl-[acyl-carrier-protein] dehydrase;(R)-3-hydroxybutanoyl-[acyl-carrier protein] hydro-lyase;(R)-3-hydroxybutanoyl-[acp] dehydratase;(3R)-3-hydroxybutanoyl-[acyl-carrier protein] dehydratase, EC 2.3.1.86, 2.3.1.85, 4.2.1.59
   Beta-3-hydroxybutyryl-ACPs -> Crotonyl-ACPs + H2O  (system)
   Genes: WP_002885470.1
2. malonyl CoA-acyl carrier protein transacylase;[acyl-carrier-protein] S-malonyltransferase;[acp] S-malonyltransferase;malonyl-CoA:ACP transacylase;[acyl-carrier protein] S-malonyltransferase;malonyl CoA-acyl carrier protein transacylase, mitochondrial;malonyl-CoA:[acyl-carrier protein] S-malonyltransferase, EC 2.3.1.86, 2.3.1.85, 2.3.1.39
   Acyl carrier protein + malonyl-CoA -> CoA + Malonyl-acyl-carrierprotein-  (system)
   Genes: WP_022495983.1
Subsystem: octanoyl-[acyl-carrier protein] biosynthesis (mitochondria, yeast)

1. lipoate adenylyl transferase;lipoate-ATP adenylate transferase;lipoate-protein ligase
   ATP + (R)-lipoate + H+ -> (lipoyl)adenylate + diphosphate  (system)
   Genes: WP_038676017.1
2. lipoate-protein ligase;lipoyl-adenylate-protein ligase;lipoyl-adenylate--protein ligase
   (lipoyl)adenylate + 3-methylcrotonoyl-CoA-carboxylase-lysine -> AMP + Lipoyl-Protein-N6-lipoyllysine + 2 H+  (system)
   Genes: WP_038676017.1
Subsystem: lipoate salvage I

1. L-1,2-propanediol dehydrogenase;L-1,2-propanediol reductase
   NAD+ + (S)-propane-1,2-diol <-> acetol + NADH + H+  (system)
   Genes: WP_021143902.1
Subsystem: acetone degradation III (to propane-1,2-diol)

1. L-1,2-propanediol dehydrogenase;L-1,2-propanediol reductase
   NAD+ + (S)-propane-1,2-diol <-> acetol + NADH + H+  (system)
   Genes: WP_021143902.1
Subsystem: methylglyoxal degradation III

1. 3-hydroxy cis vaccenoyl-[acp] dehydratase, EC 4.2.1.59
   (R)-3-hydroxy-cis-vacc-11-enoyl-[acp] -> H2O + a ( 2-trans-11-cis)-octadeca-2,11-dienoyl-[acyl-carrier protein]  (system)
   Genes: WP_002885470.1
Subsystem: cis-vaccenate biosynthesis

1. malonyl CoA-acyl carrier protein transacylase;[acyl-carrier-protein] S-malonyltransferase;[acp] S-malonyltransferase;malonyl-CoA:ACP transacylase;[acyl-carrier protein] S-malonyltransferase;malonyl CoA-acyl carrier protein transacylase, mitochondrial;malonyl-CoA:[acyl-carrier protein] S-malonyltransferase, EC 2.3.1.86, 2.3.1.85, 2.3.1.39
   Acyl carrier protein + malonyl-CoA -> CoA + Malonyl-acyl-carrierprotein-  (system)
   Genes: WP_022495983.1
Subsystem: fatty acid biosynthesis (plant mitochondria)

1. malonyl CoA-acyl carrier protein transacylase;[acyl-carrier-protein] S-malonyltransferase;[acp] S-malonyltransferase;malonyl-CoA:ACP transacylase;[acyl-carrier protein] S-malonyltransferase;malonyl CoA-acyl carrier protein transacylase, mitochondrial;malonyl-CoA:[acyl-carrier protein] S-malonyltransferase, EC 2.3.1.86, 2.3.1.85, 2.3.1.39
   Acyl carrier protein + malonyl-CoA -> CoA + Malonyl-acyl-carrierprotein-  (system)
   Genes: WP_022495983.1
Subsystem: mupirocin biosynthesis

1. D-alanyl-D-alanine carboxypeptidase, EC 3.4.17.14
   UDP-N-acetyl-alpha-D-muramoyl-L-alanyl-gamma-D-glutamyl-L-lysyl-D-alanyl-D-alanine + H2O -> UDP-N-acetyl-alpha-D-muramoyl-L-alanyl-gamma-D-glutamyl-L-lysyl-D-alanine + D-alanine  (system)
   Genes: WP_004182163.1
Subsystem: peptidoglycan biosynthesis V (beta-lactam resistance)

1. lipoate-protein ligase;octanoate-non-lipoylated apo domain ligase, EC 6.3.1.20
   ATP + octanoate + 3-methylcrotonoyl-CoA-carboxylase-lysine -> AMP + Octanoylated-domains + diphosphate + H+  (system)
   Genes: WP_038676017.1
Subsystem: lipoate biosynthesis and incorporation II

1. 2-furaldehyde phosphate aminotransferase, EC 2.6.1.108
   (5-formylfuran-3-yl)methyl phosphate + L-alanine -> [5-(aminomethyl)furan-3-yl]methyl phosphate + pyruvate  (system)
   Genes: WP_038674977.1
Subsystem: methanofuran biosynthesis

1. thioredoxin reductase, EC 1.8.1.9
   NADPH + Ox-Thioredoxin + H+ -> NADP+ + Red-Thioredoxin  (system)
   Genes: WP_002884706.1
Subsystem: thioredoxin pathway

1. 3-dehydroquinate dehydratase, EC 4.2.1.10
   3-dehydroquinate <-> 3-dehydroshikimate + H2O  (system)
   Genes: WP_038675653.1
Subsystem: gallate biosynthesis

1. 3-dehydroquinate dehydratase, EC 4.2.1.10
   3-dehydroquinate <-> 3-dehydroshikimate + H2O  (system)
   Genes: WP_038675653.1
Subsystem: quinate degradation I

1. 3-dehydroquinate dehydratase, EC 4.2.1.10
   3-dehydroquinate <-> 3-dehydroshikimate + H2O  (system)
   Genes: WP_038675653.1
Subsystem: quinate degradation II

1. enolase;phosphoglycerate enolase;phosphopyruvate hydratase, EC 4.2.1.11
   2-phospho-D-glycerate <-> phosphoenolpyruvate + H2O  (system)
   Genes: WP_002886048.1
2. pyruvate kinase, EC 2.7.1.40
   ADP + phosphoenolpyruvate + H+ -> ATP + pyruvate  (system)
   Genes: WP_002884118.1
Subsystem: Entner-Doudoroff pathway III (semi-phosphorylative)

1. dihydrolipoamide dehydrogenase;dihydrolipoate dehydrogenase;dihydrolipoyltranssuccinylase N6-(dihydrolipoyl)lysine:NAD+ oxidoreductase;dihydrolipoyl dehydrogenase, EC 1.8.1.4
   NAD+ + Oxo-glutarate-dehydrogenase-DH-lipoyl <-> NADH + Oxo-glutarate-dehydrogenase-lipoyl + H+  (system)
   Genes: WP_022496400.1 or WP_038675684.1
   Evidence: PMID 13767908, 13471525, 16746974, 10966480
Subsystem: 2-oxoglutarate decarboxylation to succinyl-CoA

1. nicotinamide mononucleotide adenylyltransferase;NMN adenylyltransferase, EC 2.7.7.1
   ATP + beta-nicotinamide D-ribonucleotide + H+ -> NAD+ + diphosphate  (system)
   Genes: WP_038675384.1
Subsystem: NAD biosynthesis III (from nicotinamide)

1. ribosylnicotineamide kinase;nicotinamide riboside kinase;ribosylnicotinamide kinase, EC 2.7.1.22
   ATP + 1-(beta-D ribofuranosyl)nicotinamide -> ADP + beta-nicotinamide D-ribonucleotide + H+  (system)
   Genes: WP_038675384.1
2. nicotinamide mononucleotide adenylyltransferase;NMN adenylyltransferase, EC 2.7.7.1
   ATP + beta-nicotinamide D-ribonucleotide + H+ -> NAD+ + diphosphate  (system)
   Genes: WP_038675384.1
Subsystem: NAD salvage pathway IV (from nicotinamide riboside)

1. farnesyl diphosphate phosphohydrolase;farnesyl diphosphate phosphatase, EC 3.6.1.68
   (2E,6E)-farnesyl diphosphate + H2O -> (2E,6E)-farnesyl phosphate + H+ + phosphate  (system)
   Genes: WP_002883622.1
   Evidence: PMID 19168029
Subsystem: juvenile hormone III biosynthesis I

1. NAD(P)H sulfur oxidoreductase, EC 1.8.1.18
   S0 + NADH-P-OR-NOP + H+ -> hydrogen sulfide + NAD(P)+  (system)
   Genes: WP_038676203.1
Subsystem: sulfur reduction III

1. purine ribonucleoside:arsenate alpha-D-ribosyltransferase, EC 2.4.2.1
   arsenate + Purine-Ribonucleosides -> Purine-Bases + ribose-1-arsenate  (system)
   Genes: WP_038675930.1
Subsystem: arsenate detoxification I (glutaredoxin)

1. glutamatemdashtRNA ligase;glutamyl-tRNAGlu synthetase, EC 6.1.1.17
   ATP + L-glutamate + GLT-tRNAs -> AMP + Charged-GLT-tRNAs + diphosphate  (system)
   Genes: WP_037611119.1
Subsystem: tetrapyrrole biosynthesis I (from glutamate)

1. [Cys-Gly]-S-conjugate dipeptidase;cysteinylglycine-(S) conjugate dipeptidase
   CPD-6262 + H2O -> glycine + S-Substituted-L-Cysteines  (system)
   Genes: WP_038676020.1
2. cysteine conjugate beta-lyase;L-cysteine-S-conjugate thiol-lyase (deaminating pyruvate-forming);cysteine-S-conjugate beta-lyase;cystein-S-conjugate beta-lyase, EC 4.4.1.13
   S-Substituted-L-Cysteines + H2O -> ammonium + pyruvate + Thiols  (system)
   Genes: WP_038675327.1
Subsystem: glutathione-mediated detoxification II

1. seryl-tRNAsec synthetase;L-serine:tRNASec ligase (AMP-forming), EC 6.1.1.11
   ATP + L-serine + ALA-tRNAs -> AMP + L-seryl-SEC-tRNAs + diphosphate  (system)
   Genes: WP_038675303.1
Subsystem: L-selenocysteine biosynthesis I (bacteria)

1. seryl-tRNAsec synthetase;L-serine:tRNASec ligase (AMP-forming), EC 6.1.1.11
   ATP + L-serine + ALA-tRNAs -> AMP + L-seryl-SEC-tRNAs + diphosphate  (system)
   Genes: WP_038675303.1
Subsystem: L-selenocysteine biosynthesis II (archaea and eukaryotes)

1. cysteinylglycine dipeptidase;Cys-Gly metallodipeptidase, EC 3.4.13.18
   L-cysteinylglycine + H2O -> L-cysteine + glycine  (system)
   Genes: WP_038676020.1
Subsystem: gamma-glutamyl cycle

1. cysteinylglycine dipeptidase;Cys-Gly metallodipeptidase, EC 3.4.13.18
   L-cysteinylglycine + H2O -> L-cysteine + glycine  (system)
   Genes: WP_038676020.1
Subsystem: glutathione degradation (DUG pathway - yeast)

1. glutamyl-tRNAGln synthetase, EC 6.1.1.24
   ATP + GLN-tRNAs + L-glutamate -> AMP + L-glutamyl-tRNAGln + diphosphate  (system)
   Genes: WP_037611119.1
2. aspartyl-tRNAAsn amidotransferase;glutamyl-tRNA(Gln) amidotransferase;glutamyl-tRNAGln amidotransferase, EC 6.3.5.7
   ATP + L-glutamine + L-glutamyl-tRNAGln + H2O -> ADP + Charged-GLN-tRNAs + L-glutamate + H+ + phosphate  (system)
   Genes: WP_014634952.1 or WP_014634953.1
Subsystem: glutaminyl-tRNAgln biosynthesis via transamidation

1. 1,2-diacylglycerol 3-alpha-glucosyltransferase;alpha-monoglucosyldiacylglycerol synthase, EC 2.4.1.337
   UDP-alpha-D-glucose + 1,2-Diacyl-sn-glycerol -> 1,2-Diacyl-3-O-(alpha-D-glucopyranosyl)-sn-glycerol + H+ + UDP  (system)
   Genes: WP_038675541.1
2. alpha-diglucosyldiacylglycerol synthase, EC 2.4.1.208
   1,2-Diacyl-3-O-(alpha-D-glucopyranosyl)-sn-glycerol + UDP-alpha-D-glucose -> 12-DIACYL-3-O-ALPHA-D-GLUCOPYRANOSYL1 + H+ + UDP  (system)
   Genes: WP_021144521.1
Subsystem: alpha-diglucosyldiacylglycerol biosynthesis

1. NMN 5'-nucleotidase;beta-nicotinamide D-ribonucleotide phosphohydrolase, EC 3.1.3.5
   beta-nicotinamide D-ribonucleotide + H2O -> 1-(beta-D ribofuranosyl)nicotinamide + phosphate  (system)
   Genes: WP_038676046.1
Subsystem: NAD salvage pathway III (to nicotinamide riboside)

1. NMN 5'-nucleotidase;beta-nicotinamide D-ribonucleotide phosphohydrolase, EC 3.1.3.5
   beta-nicotinamide D-ribonucleotide + H2O -> 1-(beta-D ribofuranosyl)nicotinamide + phosphate  (system)
   Genes: WP_038676046.1
2. glutamine-dependent NAD(+) synthetase;glutamine-dependent NAD synthase;NAD synthetase (glutamine dependent);NAD+ synthetase, glutamine dependent, EC 6.3.5.1
   ATP + nicotinate adenine dinucleotide + L-glutamine + H2O -> AMP + L-glutamate + NAD+ + diphosphate + H+  (system)
   Genes: WP_038675247.1
Subsystem: pyridine nucleotide cycling (plants)

1. [LysW]-L-2-aminoadipate 6-phosphate reductase
   C-terminal-L-glutamyl-gamma-L-alpha-aminoadipate 6-phosphate(4-) + NADPH + H+ -> C-terminal-L-glutamyl-gamma-L-alpha-aminoadipate semialdehyde(2-) + NADP+ + phosphate  (system)
   Genes: WP_038675447.1
Subsystem: L-lysine biosynthesis V

1. trans-zeatin riboside monophosphate phosphoribohydrolase
   trans-zeatin riboside monophosphate + H2O -> ribose-5-phosphate + trans-zeatin  (system)
   Genes: WP_038675316.1
   Evidence: PMID 17287810
2. N6-(Delta2-isopentenyl)-adenosine 5'-monophosphate phosphoribohydrolase
   N6-(Delta2-isopentenyl)-adenosine 5'-monophosphate + H2O -> ribose-5-phosphate + N6-dimethylallyladenine  (system)
   Genes: WP_038675316.1
   Evidence: PMID 17287810
Subsystem: trans-zeatin biosynthesis

1. UDP-N-acetylmuramoylpentapeptide-lysine N6-alanyltransferase, EC 2.3.2.10
   UDP-N-acetyl-alpha-D-muramoyl-L-alanyl-gamma-D-glutamyl-L-lysyl-D-alanyl-D-alanine + Charged-ALA-tRNAs -> ALA-tRNAs + H+ + UDP-N-acetyl-alpha-D-muramoyl-L-alanyl-gamma-D-glutamyl-N6-(L-alanyl)-L-lysyl-D-alanyl-D-alanine  (system)
   Genes: WP_038675892.1
Subsystem: peptidoglycan cross-bridge biosynthesis IV (Weissella viridescens)

1. tRNA dimethylallyltransferase, EC 2.5.1.75
   dimethylallyl diphosphate + 16S -rRNA adenine -> 2-methylthio-N-dimethylallyladenosine37 in tRNA + diphosphate  (system)
   Genes: WP_038675862.1
Subsystem: cis-zeatin biosynthesis

1. indole-3-acetyl-L-alanine hydrolase
   indole-3-acetyl-L-alanine + H2O -> (indol-3-yl)acetate + L-alanine  (system)
   Genes: WP_038675533.1
Subsystem: indole-3-acetate activation I

1. 3-methyl-2-oxobutanoate dehydrogenase;2-oxoisovalerate dehydrogenase, EC 1.2.1.25
   3-methyl-2-oxobutanoate + CoA + NAD+ -> CO2 + isobutanoyl-CoA + NADH  (system)
   Genes: WP_022496400.1 or WP_038675684.1 or WP_038675685.1 or WP_038675994.1
Subsystem: L-valine degradation I